Fructose and mannose metabolism in Firmicutes bacterium CAG:95
Subsystem of 1262988.0 (lanl/friendlyNets), a genome-scale metabolic model of Firmicutes bacterium CAG:95. It holds 7 reactions and 6 genes.
The model file names no subsystems; reactions are grouped by the subsystem or pathway that their identifiers have in BiGG, VMH, KEGG or MetaCyc, so a group may be only a fragment of its pathway.

- GDP-mannose => H2O + GDP-4-dehydro-D-rhamnose in the cytosol. GDP-mannose 4,6-hydro-lyase (GDP-4-dehydro-6-deoxy-D-mannose-forming) (EC 4.2.1.47), encoded by CDF07676.1.
- GDP-L-fucose + NADP <=> NADPH + H+ + GDP-4-dehydro-D-rhamnose in the cytosol. GDP-L-fucose:NADP+ 4-oxidoreductase (3,5-epimerizing) (EC 1.1.1.271), encoded by CDF07674.1.
- ATP + D-fructose-1-phosphate => ADP + H+ + D-fructose-1,6-bisphosphate in the cytosol. ATP:D-fructose-1-phosphate 6-phosphotransferase (EC 2.7.1.56), encoded by CDF06894.1.
- D-fructose-1-phosphate <=> D-Glyceraldehyde + Glycerone-phosphate in the cytosol. D-Fructose 1-phosphate D-glyceraldehyde-3-phosphate-lyase (EC 4.1.2.13), encoded by CDF08165.1 or CDF08553.1.
- Sorbitol + NAD <=> NADH + H+ + D-Fructose in the cytosol. D-Glucitol:NAD+ 2-oxidoreductase (EC 1.1.1.124, 1.1.1.138, 1.1.1.14), encoded by CDF07562.1.
- ATP + D-Fructose => 6-O-phosphonato-beta-D-fructofuranose + ADP + H+ in the cytosol. ATP:D-fructose 6-phosphotransferase (EC 2.7.1.1, 2.7.1.4), no gene assigned.
- D-mannose-6-phosphate => 6-O-phosphonato-beta-D-fructofuranose in the cytosol. D-mannose-6-phosphate aldose-ketose-isomerase (EC 5.3.1.8), no gene assigned.

Genes: CDF07676.1, CDF06894.1, CDF08165.1, CDF08553.1, CDF07674.1, CDF07562.1